One subsystem of phaeogem Ectocarpus sp3 FEMALE, a genome-scale metabolic model of Ectocarpus: 6 reactions and 13 genes.

1. chlorophyllide-a:NADP+ 7,8-oxidoreductase
   3,8-divinyl protochlorophyllide a + NADPH + H+ + hν → NADP+ + chlorophyllide a2  (cytosol)
   Genes: (Ecto_sp3_F_contig7952_16122_1) or (Ecto_sp3_F_contig2082_6224_1)

2. Uroporphyrinogen-III carboxy-lyase
   uroporphyrinogen-III + 4 H+ → coproporphyrinogen III + 4 CO2  (cytosol)
   Genes: (Ecto_sp3_F_contig65_14561_1) or (Ecto_sp3_F_contig7559_15715_1) or (Ecto_sp3_F_contig6500_14564_1) or (Ecto_sp3_F_contig3697_10250_1)

3. Coproporphyrinogen:oxygen oxidoreductase(decarboxylating)
   coproporphyrinogen III + dioxygen + 2 H+ → protoporphyrinogen IX + 2 CO2 + 2 H2O  (cytosol)
   Genes: Ecto_sp3_F_contig20896_6250_1

4. Protoporphyrinogen-IX:oxygen oxidoreductase
   protoporphyrinogen IX + 3 dioxygen → protoporphyrin IX + 3 hydrogen peroxide  (cytosol)
   Genes: Ecto_sp3_F_contig2132_6407_1

5. Mg-protoporphyrin IX magnesium-lyase
   ATP + protoporphyrin IX + Mg2+ + H2O → 3 H+ + Mg-protoporphyrin + phosphate + ADP  (cytosol)
   Genes: (Ecto_sp3_F_contig890_17069_1) or (Ecto_sp3_F_contig9709_17787_1) or (Ecto_sp3_F_contig2376_7176_1) or (Ecto_sp3_F_contig338_9656_1)

6. S-adenosyl-L-methionine:magnesium-protoporphyrin-IX
   S-adenosyl-L-methionine + Mg-protoporphyrin → S-adenosyl-L-homocysteine + magnesium-protoporphyrin IX 13-monomethyl ester  (cytosol)
   Genes: Ecto_sp3_F_contig7877_16033_1

Genes: Ecto_sp3_F_contig2132_6407_1, Ecto_sp3_F_contig7952_16122_1, Ecto_sp3_F_contig2082_6224_1, Ecto_sp3_F_contig7877_16033_1, Ecto_sp3_F_contig20896_6250_1, Ecto_sp3_F_contig890_17069_1, Ecto_sp3_F_contig9709_17787_1, Ecto_sp3_F_contig2376_7176_1, Ecto_sp3_F_contig338_9656_1, Ecto_sp3_F_contig65_14561_1, Ecto_sp3_F_contig7559_15715_1, Ecto_sp3_F_contig6500_14564_1, Ecto_sp3_F_contig3697_10250_1

Subsystem: 3,8-divinyl-chlorophyllide a biosynthesis I (aerobic, light-dependent)